Transport, periplasmatic in Escherichia coli SE15 (part 4 of 5)
Subsystem of AGORA2 Escherichia coli SE15, a genome-scale metabolic model of Escherichia coli SE15, version 2.01. It holds 1133 reactions.

677. Isosorbide 5-Mononitrate  diffusion extracellular to periplasm
   Isosorbide 5-Mononitrate [extracellular space] <-> Isosorbide 5-Mononitrate [periplasm]

678. Ketoprofen Glucuronide diffusion extracellular to periplasm
   Ketoprofen Glucuronide [extracellular space] <-> Ketoprofen Glucuronide [periplasm]

679. Glucuronate transport in via proton symport Ketoprofen Glucuronide, periplasmatic
   proton [periplasm] + Ketoprofen Glucuronide [periplasm] -> proton [cytosol] + Ketoprofen Glucuronide [cytosol]

680. beta-glucuronidase reaction product export Ketoprofen (2-(3-Benzoylphenyl)Propionic Acid), periplasmatic
   Ketoprofen (2-(3-Benzoylphenyl)Propionic Acid) [cytosol] -> Ketoprofen (2-(3-Benzoylphenyl)Propionic Acid) [periplasm]

681. Ketoprofen (2-(3-Benzoylphenyl)Propionic Acid) diffusion extracellular to periplasm
   Ketoprofen (2-(3-Benzoylphenyl)Propionic Acid) [extracellular space] <-> Ketoprofen (2-(3-Benzoylphenyl)Propionic Acid) [periplasm]

682. potassium diffusion extracellular to periplasm
   potassium [extracellular space] <-> potassium [periplasm]

683. potassium transport via uniport reversible (facilitated diffusion), periplasmatic
   potassium [periplasm] <-> potassium [cytosol]

684. potassium proton antiporter irreversible, periplasmatic
   proton [periplasm] + potassium [cytosol] -> proton [cytosol] + potassium [periplasm]

685. Lactulose diffusion extracellular to periplasm
   Lactulose [extracellular space] <-> Lactulose [periplasm]

686. Lactulose transport via proton symport, periplasmatic
   proton [periplasm] + Lactulose [periplasm] <-> proton [cytosol] + Lactulose [cytosol]

687. D-lactate diffusion extracellular to periplasm
   D-lactate [extracellular space] <-> D-lactate [periplasm]

688. D-Lactate Transport via Proton Symport, periplasmatic
   proton [periplasm] + D-lactate [periplasm] <-> proton [cytosol] + D-lactate [cytosol]

689. L-lactate diffusion extracellular to periplasm
   L-lactate [extracellular space] <-> L-lactate [periplasm]

690. L-Lactate Reversible Transport via Proton Symport, periplasmatic
   proton [periplasm] + L-lactate [periplasm] <-> proton [cytosol] + L-lactate [cytosol]

691. Lactose diffusion extracellular to periplasm
   Lactose [extracellular space] <-> Lactose [periplasm]

692. lactose transport via ABC system (import), periplasmatic
   ATP [cytosol] + Water [cytosol] + Lactose [periplasm] -> ADP [cytosol] + proton [cytosol] + Lactose [cytosol] + hydrogenphosphate [cytosol]

693. Lactose transport via proton symport, periplasmatic
   proton [periplasm] + Lactose [periplasm] <-> proton [cytosol] + Lactose [cytosol]

694. L-cysteate(1-) diffusion extracellular to periplasm
   L-cysteate(1-) [extracellular space] <-> L-cysteate(1-) [periplasm]

695. L-cysteate transport via ABC system, periplasmatic
   L-cysteate(1-) [periplasm] + ATP [cytosol] + Water [cytosol] -> L-cysteate(1-) [cytosol] + ADP [cytosol] + proton [cytosol] + hydrogenphosphate [cytosol]

696. L-leucine diffusion extracellular to periplasm
   L-leucine [extracellular space] <-> L-leucine [periplasm]

697. L-leucine transport via ABC system, periplasmatic
   ATP [cytosol] + Water [cytosol] + L-leucine [periplasm] -> ADP [cytosol] + proton [cytosol] + L-leucine [cytosol] + hydrogenphosphate [cytosol]

698. L-leucine reversible transport via proton symport, periplasmatic
   proton [periplasm] + L-leucine [periplasm] <-> proton [cytosol] + L-leucine [cytosol]

699. beta-glucuronidase reaction product export Losartan-E3174/ losartan-M6, periplasmatic
   Losartan-E3174/ losartan-M6 [cytosol] -> Losartan-E3174/ losartan-M6 [periplasm]

700. Losartan-E3174/ losartan-M6 diffusion extracellular to periplasm
   Losartan-E3174/ losartan-M6 [extracellular space] <-> Losartan-E3174/ losartan-M6 [periplasm]

701. Losartan-N1-glucuronide diffusion extracellular to periplasm
   Losartan-N1-glucuronide [extracellular space] <-> Losartan-N1-glucuronide [periplasm]

702. Glucuronate transport in via proton symport Losartan-N1-glucuronide, periplasmatic
   proton [periplasm] + Losartan-N1-glucuronide [periplasm] -> proton [cytosol] + Losartan-N1-glucuronide [cytosol]

703. Losartan-M4 (glucuronide derivative) diffusion extracellular to periplasm
   Losartan-M4 (glucuronide derivative) [extracellular space] <-> Losartan-M4 (glucuronide derivative) [periplasm]

704. Glucuronate transport in via proton symport Losartan-M4 (glucuronide derivative), periplasmatic
   proton [periplasm] + Losartan-M4 (glucuronide derivative) [periplasm] -> proton [cytosol] + Losartan-M4 (glucuronide derivative) [cytosol]

705. Losartan-N2-glucuronide / Losartan-M7 diffusion extracellular to periplasm
   Losartan-N2-glucuronide / Losartan-M7 [extracellular space] <-> Losartan-N2-glucuronide / Losartan-M7 [periplasm]

706. Glucuronate transport in via proton symport Losartan-N2-glucuronide / Losartan-M7, periplasmatic
   proton [periplasm] + Losartan-N2-glucuronide / Losartan-M7 [periplasm] -> proton [cytosol] + Losartan-N2-glucuronide / Losartan-M7 [cytosol]

707. beta-glucuronidase reaction product export Losartan, periplasmatic
   Losartan [cytosol] -> Losartan [periplasm]

708. Losartan diffusion extracellular to periplasm
   Losartan [extracellular space] <-> Losartan [periplasm]

709. Maltohexaose diffusion extracellular to periplasm
   Maltohexaose [extracellular space] <-> Maltohexaose [periplasm]

710. maltohexaose transport via ABC system, periplasmatic
   ATP [cytosol] + Water [cytosol] + Maltohexaose [periplasm] -> ADP [cytosol] + proton [cytosol] + Maltohexaose [cytosol] + hydrogenphosphate [cytosol]

711. maltotriose diffusion extracellular to periplasm
   maltotriose [extracellular space] <-> maltotriose [periplasm]

712. Maltotriose transport via ABC system, periplasmatic, EC 3.6.3
   ATP [cytosol] + Water [cytosol] + maltotriose [periplasm] -> ADP [cytosol] + proton [cytosol] + maltotriose [cytosol] + hydrogenphosphate [cytosol]

713. Maltose diffusion extracellular to periplasm
   Maltose [extracellular space] <-> Maltose [periplasm]

714. maltose transport via ABC system, periplasmatic, EC 3.6.3.19
   ATP [cytosol] + Water [cytosol] + Maltose [periplasm] -> ADP [cytosol] + proton [cytosol] + Maltose [cytosol] + hydrogenphosphate [cytosol]

715. maltose transport via PEP:Pyr PTS, periplasmatic
   Maltose [periplasm] + Phosphoenolpyruvate [cytosol] -> Maltose 6-phosphate [cytosol] + Pyruvate [cytosol]

716. (S)-malate(2-) diffusion extracellular to periplasm
   L-malate [extracellular space] <-> L-malate [periplasm]

717. Malate transport via proton symport (2 H), periplasmatic
   2 proton [periplasm] + L-malate [periplasm] -> 2 proton [cytosol] + L-malate [cytosol]

718. D-Mannose 6-phosphate diffusion extracellular to periplasm
   D-Mannose 6-phosphate [extracellular space] <-> D-Mannose 6-phosphate [periplasm]

719. Mannose-6-phosphate transport via phosphate antiport, periplasmatic
   D-Mannose 6-phosphate [periplasm] + 2 hydrogenphosphate [cytosol] -> D-Mannose 6-phosphate [cytosol] + 2 hydrogenphosphate [periplasm]

720. mannotriose (beta-1,4) diffusion extracellular to periplasm
   mannotriose (beta-1,4) [extracellular space] <-> mannotriose (beta-1,4) [periplasm]

721. mannotriose transport via ABC transporter, periplasmatic
   ATP [cytosol] + Water [cytosol] + mannotriose (beta-1,4) [periplasm] -> ADP [cytosol] + proton [cytosol] + mannotriose (beta-1,4) [cytosol] + hydrogenphosphate [cytosol]

722. D-Mannose diffusion extracellular to periplasm
   D-Mannose [extracellular space] <-> D-Mannose [periplasm]

723. mannose transport via ABC transporter, periplasmatic
   ATP [cytosol] + Water [cytosol] + D-Mannose [periplasm] -> ADP [cytosol] + proton [cytosol] + D-Mannose [cytosol] + hydrogenphosphate [cytosol]

724. D-mannose transport via PEP:Pyr PTS, periplasmatic
   D-Mannose [periplasm] + Phosphoenolpyruvate [cytosol] -> D-Mannose 6-phosphate [cytosol] + Pyruvate [cytosol]

725. Midazolam-Glucuronide diffusion extracellular to periplasm
   Midazolam-Glucuronide [extracellular space] <-> Midazolam-Glucuronide [periplasm]

726. Glucuronate transport in via proton symport Midazolam-glucuronide, periplasmatic
   proton [periplasm] + Midazolam-Glucuronide [periplasm] -> proton [cytosol] + Midazolam-Glucuronide [cytosol]

727. Midazolam Glucuronide diffusion extracellular to periplasm
   Midazolam Glucuronide [extracellular space] <-> Midazolam Glucuronide [periplasm]

728. Glucuronate transport in via proton symport Midazolam Glucuronide, periplasmatic
   proton [periplasm] + Midazolam Glucuronide [periplasm] -> proton [cytosol] + Midazolam Glucuronide [cytosol]

729. beta-glucuronidase reaction product export Midazolam, periplasmatic
   Midazolam [cytosol] -> Midazolam [periplasm]

730. Midazolam diffusion extracellular to periplasm
   Midazolam [extracellular space] <-> Midazolam [periplasm]

731. methanol diffusion extracellular to periplasm
   methanol [extracellular space] <-> methanol [periplasm]

732. Methanol Diffusion, periplasmatic
   methanol [periplasm] <-> methanol [cytosol]

733. L-methionyl-L-alanine diffusion extracellular to periplasm
   L-methionyl-L-alanine [extracellular space] <-> L-methionyl-L-alanine [periplasm]

734. L-methionyl-L-alanine transport via ABC system, periplasmatic
   ATP [cytosol] + Water [cytosol] + L-methionyl-L-alanine [periplasm] -> ADP [cytosol] + proton [cytosol] + L-methionyl-L-alanine [cytosol] + hydrogenphosphate [cytosol]

735. L-methionine-R-sulfoxide diffusion extracellular to periplasm
   L-methionine-R-sulfoxide [extracellular space] <-> L-methionine-R-sulfoxide [periplasm]

736. L-methionine R-oxide transport via ABC system, periplasmatic
   ATP [cytosol] + Water [cytosol] + L-methionine-R-sulfoxide [periplasm] -> ADP [cytosol] + proton [cytosol] + L-methionine-R-sulfoxide [cytosol] + hydrogenphosphate [cytosol]

737. L-Methionine Sulfoxide diffusion extracellular to periplasm
   L-Methionine Sulfoxide [extracellular space] <-> L-Methionine Sulfoxide [periplasm]

738. L-methionine S-oxide transport via ABC system, periplasmatic
   ATP [cytosol] + Water [cytosol] + L-Methionine Sulfoxide [periplasm] -> ADP [cytosol] + proton [cytosol] + L-Methionine Sulfoxide [cytosol] + hydrogenphosphate [cytosol]

739. D-Methionine diffusion extracellular to periplasm
   D-Methionine [extracellular space] <-> D-Methionine [periplasm]

740. D-methionine transport via ABC system, periplasmatic
   ATP [cytosol] + Water [cytosol] + D-Methionine [periplasm] -> ADP [cytosol] + proton [cytosol] + D-Methionine [cytosol] + hydrogenphosphate [cytosol]

741. L-methionine diffusion extracellular to periplasm
   L-methionine [extracellular space] <-> L-methionine [periplasm]

742. L-methionine transport via ABC system, periplasmatic
   ATP [cytosol] + Water [cytosol] + L-methionine [periplasm] -> ADP [cytosol] + proton [cytosol] + L-methionine [cytosol] + hydrogenphosphate [cytosol]

743. magnesium diffusion extracellular to periplasm
   magnesium [extracellular space] <-> magnesium [periplasm]

744. magnesium transport via ABC system, periplasmatic
   ATP [cytosol] + Water [cytosol] + magnesium [periplasm] -> ADP [cytosol] + proton [cytosol] + magnesium [cytosol] + hydrogenphosphate [cytosol]

745. magnesium transport in/out via permease (no H+), periplasmatic
   magnesium [cytosol] <-> magnesium [periplasm]

746. Misonidazole Glucuronide diffusion extracellular to periplasm
   Misonidazole Glucuronide [extracellular space] <-> Misonidazole Glucuronide [periplasm]

747. Glucuronate transport in via proton symport Misonidazole Glucuronide, periplasmatic
   proton [periplasm] + Misonidazole Glucuronide [periplasm] -> proton [cytosol] + Misonidazole Glucuronide [cytosol]

748. beta-glucuronidase reaction product export Misonidazole, periplasmatic
   Misonidazole [cytosol] -> Misonidazole [periplasm]

749. Misonidazole diffusion extracellular to periplasm
   Misonidazole [extracellular space] <-> Misonidazole [periplasm]

750. Menaquinone Secretion/ Uptake (Menaquinone 8), periplasmatic
   Menaquinone 8 [cytosol] <-> Menaquinone 8 [periplasm]

751. Menaquinone 8 diffusion extracellular to periplasm
   Menaquinone 8 [extracellular space] <-> Menaquinone 8 [periplasm]

752. Mn2+ diffusion extracellular to periplasm
   Mn2+ [extracellular space] <-> Mn2+ [periplasm]

753. manganese transport via ABC system, periplasmatic
   ATP [cytosol] + Water [cytosol] + Mn2+ [periplasm] -> ADP [cytosol] + proton [cytosol] + Mn2+ [cytosol] + hydrogenphosphate [cytosol]

754. manganese transport in via proton symport, periplasmatic
   proton [periplasm] + Mn2+ [periplasm] -> proton [cytosol] + Mn2+ [cytosol]

755. D-Mannitol diffusion extracellular to periplasm
   D-Mannitol [extracellular space] <-> D-Mannitol [periplasm]

756. mannitol transport via PEP:Pyr PTS, periplasmatic
   D-Mannitol [periplasm] + Phosphoenolpyruvate [cytosol] -> D-Mannitol 1-phosphate [cytosol] + Pyruvate [cytosol]

757. 3-(n-Morpholino)Propanesulfonic Acid diffusion extracellular to periplasm
   3-(n-Morpholino)Propanesulfonic Acid [extracellular space] <-> 3-(n-Morpholino)Propanesulfonic Acid [periplasm]

758. MOPS transport via ABC system, periplasmatic
   ATP [cytosol] + Water [cytosol] + 3-(n-Morpholino)Propanesulfonic Acid [periplasm] -> ADP [cytosol] + proton [cytosol] + 3-(n-Morpholino)Propanesulfonic Acid [cytosol] + hydrogenphosphate [cytosol]

759. Menaquinone 7 secretion, periplasmatic
   Menaquinone 7 [cytosol] -> Menaquinone 7 [periplasm]

760. Menaquinone 7 diffusion extracellular to periplasm
   Menaquinone 7 [extracellular space] <-> Menaquinone 7 [periplasm]

761. Morphine 3-Glucuronide diffusion extracellular to periplasm
   Morphine 3-Glucuronide [extracellular space] <-> Morphine 3-Glucuronide [periplasm]

762. Glucuronate transport in via proton symport Morphine 3-Glucuronide, periplasmatic
   proton [periplasm] + Morphine 3-Glucuronide [periplasm] -> proton [cytosol] + Morphine 3-Glucuronide [cytosol]

763. Morphine 6-Glucuronide diffusion extracellular to periplasm
   Morphine 6-Glucuronide [extracellular space] <-> Morphine 6-Glucuronide [periplasm]

764. Glucuronate transport in via proton symport Morphine 6-Glucuronide, periplasmatic
   proton [periplasm] + Morphine 6-Glucuronide [periplasm] -> proton [cytosol] + Morphine 6-Glucuronide [cytosol]

765. beta-glucuronidase reaction product export Morphine, periplasmatic
   Morphine [cytosol] -> Morphine [periplasm]

766. Morphine diffusion extracellular to periplasm
   Morphine [extracellular space] <-> Morphine [periplasm]

767. methanesulfonate diffusion extracellular to periplasm
   methanesulfonate [extracellular space] <-> methanesulfonate [periplasm]

768. methanesulfonate transport via ABC system (periplasm), periplasmatic
   ATP [cytosol] + Water [cytosol] + methanesulfonate [periplasm] -> ADP [cytosol] + proton [cytosol] + methanesulfonate [cytosol] + hydrogenphosphate [cytosol]

769. Transport of Thf, Extracellular , periplasmatic
   5-Methyltetrahydrofolate [cytosol] -> 5-Methyltetrahydrofolate [periplasm]

770. Metronidazole Beta-D-Glucuronide diffusion extracellular to periplasm
   Metronidazole Beta-D-Glucuronide [extracellular space] <-> Metronidazole Beta-D-Glucuronide [periplasm]

771. Glucuronate transport in via proton symport Metronidazole Beta-D-Glucuronide, periplasmatic
   proton [periplasm] + Metronidazole Beta-D-Glucuronide [periplasm] -> proton [cytosol] + Metronidazole Beta-D-Glucuronide [cytosol]

772. beta-glucuronidase reaction product export Metronidazole, periplasmatic
   Metronidazole [cytosol] -> Metronidazole [periplasm]

773. Metronidazole diffusion extracellular to periplasm
   Metronidazole [extracellular space] <-> Metronidazole [periplasm]

774. Sodium diffusion extracellular to periplasm
   Sodium [extracellular space] <-> Sodium [periplasm]

775. Nicotinic acid transport by proton symport reversible, periplasmatic
   proton [cytosol] + Nicotinate [cytosol] <-> proton [periplasm] + Nicotinate [periplasm]

776. Nicotinate diffusion extracellular to periplasm
   Nicotinate [extracellular space] <-> Nicotinate [periplasm]

777. Sodium Proton Antiporter (H:Na Is 1:1), periplasmatic
   proton [periplasm] + Sodium [cytosol] <-> proton [cytosol] + Sodium [periplasm]

778. Nicotinamide transport by proton symport reversible, periplasmatic
   proton [cytosol] + Nicotinamide [cytosol] <-> proton [periplasm] + Nicotinamide [periplasm]

779. Nicotinamide diffusion extracellular to periplasm
   Nicotinamide [extracellular space] <-> Nicotinamide [periplasm]

780. Transport of Ammonium ion, periplasmatic
   Ammonium [periplasm] <-> Ammonium [cytosol]

781. Ammonium diffusion extracellular to periplasm
   Ammonium [extracellular space] <-> Ammonium [periplasm]

782. NMN diffusion extracellular to periplasm
   NMN [extracellular space] <-> NMN [periplasm]

783. NMN permease, periplasmatic
   NMN [periplasm] -> NMN [cytosol]

784. Nitrite diffusion extracellular to periplasm
   Nitrite [extracellular space] <-> Nitrite [periplasm]

785. nitrite transport in via proton symport, irreversible, periplasmatic
   proton [periplasm] + Nitrite [periplasm] -> proton [cytosol] + Nitrite [cytosol]

786. nitrate transport in via nitrite antiport, periplasmatic
   Nitrite [cytosol] + Nitrate [periplasm] -> Nitrite [periplasm] + Nitrate [cytosol]

787. Nitrate diffusion extracellular to periplasm
   Nitrate [extracellular space] <-> Nitrate [periplasm]

788. nitrate transport via ABC system, periplasmatic, EC 3.6.3.26
   ATP [cytosol] + Water [cytosol] + Nitrate [periplasm] -> ADP [cytosol] + proton [cytosol] + Nitrate [cytosol] + hydrogenphosphate [cytosol]

789. Nisoldipine (M5) Glucuronide diffusion extracellular to periplasm
   Nisoldipine (M5) Glucuronide [extracellular space] <-> Nisoldipine (M5) Glucuronide [periplasm]

790. Glucuronate transport in via proton symport Nisoldipine (M5) Glucuronide, periplasmatic
   proton [periplasm] + Nisoldipine (M5) Glucuronide [periplasm] -> proton [cytosol] + Nisoldipine (M5) Glucuronide [cytosol]

791. beta-glucuronidase reaction product export Nisoldipine (M5), periplasmatic
   Nisoldipine (M5) [cytosol] -> Nisoldipine (M5) [periplasm]

792. Nisoldipine (M5) diffusion extracellular to periplasm
   Nisoldipine (M5) [extracellular space] <-> Nisoldipine (M5) [periplasm]

793. Norverapamil Glucuronide diffusion extracellular to periplasm
   Norverapamil Glucuronide [extracellular space] <-> Norverapamil Glucuronide [periplasm]

794. Glucuronate transport in via proton symport Norverapamil Glucuronide, periplasmatic
   proton [periplasm] + Norverapamil Glucuronide [periplasm] -> proton [cytosol] + Norverapamil Glucuronide [cytosol]

795. Norverapamil diffusion extracellular to periplasm
   Norverapamil [extracellular space] <-> Norverapamil [periplasm]

796. N-Hydroxylated Phenacetin Glucuronide diffusion extracellular to periplasm
   N-Hydroxylated Phenacetin Glucuronide [extracellular space] <-> N-Hydroxylated Phenacetin Glucuronide [periplasm]

797. Glucuronate transport in via proton symport N-Hydroxylated Phenacetin Glucuronide, periplasmatic
   N-Hydroxylated Phenacetin Glucuronide [periplasm] + proton [periplasm] -> N-Hydroxylated Phenacetin Glucuronide [cytosol] + proton [cytosol]

798. beta-glucuronidase reaction product export N-Hydroxylated Phenacetin, periplasmatic
   N-Hydroxylated Phenacetin [cytosol] -> N-Hydroxylated Phenacetin [periplasm]

799. N-Hydroxylated Phenacetin diffusion extracellular to periplasm
   N-Hydroxylated Phenacetin [extracellular space] <-> N-Hydroxylated Phenacetin [periplasm]

800. O2 transport in via diffusion, periplasmatic
   O2 [periplasm] -> O2 [cytosol]

801. O2 diffusion extracellular to periplasm
   O2 [extracellular space] <-> O2 [periplasm]

802. octadecanoate (n-C18:0) diffusion extracellular to periplasm
   octadecanoate (n-C18:0) [extracellular space] <-> octadecanoate (n-C18:0) [periplasm]

803. Octadecanoate transport via proton symport, periplasmatic
   proton [periplasm] + octadecanoate (n-C18:0) [periplasm] -> proton [cytosol] + octadecanoate (n-C18:0) [cytosol]

804. O-Desmethylepigalantamine Glucuronide diffusion extracellular to periplasm
   O-Desmethylepigalantamine Glucuronide [extracellular space] <-> O-Desmethylepigalantamine Glucuronide [periplasm]

805. Glucuronate transport in via proton symport O-Desmethylepigalantamine Glucuronide, periplasmatic
   proton [periplasm] + O-Desmethylepigalantamine Glucuronide [periplasm] -> proton [cytosol] + O-Desmethylepigalantamine Glucuronide [cytosol]

806. beta-glucuronidase reaction product export O-Desmethylepigalantamine, periplasmatic
   O-Desmethylepigalantamine [cytosol] -> O-Desmethylepigalantamine [periplasm]

807. O-Desmethylepigalantamine diffusion extracellular to periplasm
   O-Desmethylepigalantamine [extracellular space] <-> O-Desmethylepigalantamine [periplasm]

808. O-Desmethylgalantamine Glucuronide diffusion extracellular to periplasm
   O-Desmethylgalantamine Glucuronide [extracellular space] <-> O-Desmethylgalantamine Glucuronide [periplasm]

809. Glucuronate transport in via proton symport O-Desmethylgalantamine Glucuronide, periplasmatic
   proton [periplasm] + O-Desmethylgalantamine Glucuronide [periplasm] -> proton [cytosol] + O-Desmethylgalantamine Glucuronide [cytosol]

810. beta-glucuronidase reaction product export O-Desmethylgalantamine, periplasmatic
   O-Desmethylgalantamine [cytosol] -> O-Desmethylgalantamine [periplasm]

811. O-Desmethylgalantamine diffusion extracellular to periplasm
   O-Desmethylgalantamine [extracellular space] <-> O-Desmethylgalantamine [periplasm]

812. Etravarine Monohydroxylated Glucuronide (M7) diffusion extracellular to periplasm
   Etravarine Monohydroxylated Glucuronide (M7) [extracellular space] <-> Etravarine Monohydroxylated Glucuronide (M7) [periplasm]

813. Glucuronate transport in via proton symport Etravarine Monohydroxylated Glucuronide (M7), periplasmatic
   proton [periplasm] + Etravarine Monohydroxylated Glucuronide (M7) [periplasm] -> proton [cytosol] + Etravarine Monohydroxylated Glucuronide (M7) [cytosol]

814. beta-glucuronidase reaction product export Etravarine Monohydroxylated (M1  M2  M3), periplasmatic
   Etravarine Monohydroxylated (M1, M2, M3) [cytosol] -> Etravarine Monohydroxylated (M1, M2, M3) [periplasm]

815. Etravarine Monohydroxylated (M1, M2, M3) diffusion extracellular to periplasm
   Etravarine Monohydroxylated (M1, M2, M3) [extracellular space] <-> Etravarine Monohydroxylated (M1, M2, M3) [periplasm]

816. Phenobarbital O-Glucuronide diffusion extracellular to periplasm
   Phenobarbital O-Glucuronide [extracellular space] <-> Phenobarbital O-Glucuronide [periplasm]

817. Glucuronate transport in via proton symport Phenobarbital O-Glucuronide, periplasmatic
   proton [periplasm] + Phenobarbital O-Glucuronide [periplasm] -> proton [cytosol] + Phenobarbital O-Glucuronide [cytosol]

818. beta-glucuronidase reaction product export P-Hydroxyphenobarbital, periplasmatic
   P-Hydroxyphenobarbital [cytosol] -> P-Hydroxyphenobarbital [periplasm]

819. P-Hydroxyphenobarbital diffusion extracellular to periplasm
   P-Hydroxyphenobarbital [extracellular space] <-> P-Hydroxyphenobarbital [periplasm]

820. phenylacetate diffusion extracellular to periplasm
   phenylacetate [extracellular space] <-> phenylacetate [periplasm]

821. phenylacetate transport in via proton symporter, periplasmatic
   proton [periplasm] + phenylacetate [periplasm] <-> proton [cytosol] + phenylacetate [cytosol]

822. Lead diffusion extracellular to periplasm
   Lead [extracellular space] <-> Lead [periplasm]

823. Lead (Pb+2) ABC transporter, periplasmatic
   ATP [cytosol] + Water [cytosol] + Lead [cytosol] -> ADP [cytosol] + proton [cytosol] + Lead [periplasm] + hydrogenphosphate [cytosol]

824. p-Cresol diffusion extracellular to periplasm
   p-Cresol [extracellular space] <-> p-Cresol [periplasm]

825. p-cresol transport via proton symport, periplasmatic
   proton [periplasm] + p-Cresol [periplasm] <-> proton [cytosol] + p-Cresol [cytosol]

826. Protoheme diffusion extracellular to periplasm
   Protoheme [extracellular space] <-> Protoheme [periplasm]

827. Heme transport via ABC system, periplasmatic
   ATP [cytosol] + Water [cytosol] + Protoheme [periplasm] -> ADP [cytosol] + proton [cytosol] + Protoheme [cytosol] + hydrogenphosphate [cytosol]

828. L-phenylalanine diffusion extracellular to periplasm
   L-phenylalanine [extracellular space] <-> L-phenylalanine [periplasm]

829. L-phenylalanine transport via proton symport, periplasmatic
   proton [periplasm] + L-phenylalanine [periplasm] -> proton [cytosol] + L-phenylalanine [cytosol]

830. Transport of L-Phenylalanine  via Diffusion, periplasmatic
   L-phenylalanine [periplasm] <-> L-phenylalanine [cytosol]

831. 3-(3-Hydroxyphenyl)Propionate Glucuronide diffusion extracellular to periplasm
   3-(3-Hydroxyphenyl)Propionate Glucuronide [extracellular space] <-> 3-(3-Hydroxyphenyl)Propionate Glucuronide [periplasm]

832. Glucuronate transport in via proton symport 3-(3-Hydroxyphenyl)Propionate Glucuronide, periplasmatic
   proton [periplasm] + 3-(3-Hydroxyphenyl)Propionate Glucuronide [periplasm] -> proton [cytosol] + 3-(3-Hydroxyphenyl)Propionate Glucuronide [cytosol]

833. beta-glucuronidase reaction product export 3-(3-hydroxyphenyl)propionate, periplasmatic
   p-hydroxyphenylpropionic acid [cytosol] -> p-hydroxyphenylpropionic acid [periplasm]

834. p-hydroxyphenylpropionic acid diffusion extracellular to periplasm
   p-hydroxyphenylpropionic acid [extracellular space] <-> p-hydroxyphenylpropionic acid [periplasm]

835. Phenacetin Glucuronide diffusion extracellular to periplasm
   Phenacetin Glucuronide [extracellular space] <-> Phenacetin Glucuronide [periplasm]

836. Glucuronate transport in via proton symport Phenacetin Glucuronide, periplasmatic
   proton [periplasm] + Phenacetin Glucuronide [periplasm] -> proton [cytosol] + Phenacetin Glucuronide [cytosol]

837. Pimelate diffusion extracellular to periplasm
   Pimelate [extracellular space] <-> Pimelate [periplasm]

838. pimelate transport via diffusion, reversible, periplasmatic
   Pimelate [periplasm] <-> Pimelate [cytosol]

839. phosphate transport via ABC system, periplasmatic
   ATP [cytosol] + Water [cytosol] + hydrogenphosphate [periplasm] -> ADP [cytosol] + proton [cytosol] + 2 hydrogenphosphate [cytosol]

840. PIt6b irreversible, periplasmatic
   proton [periplasm] + hydrogenphosphate [periplasm] -> proton [cytosol] + hydrogenphosphate [cytosol]

841. PIt7ir, periplasmatic
   3 Sodium [periplasm] + hydrogenphosphate [periplasm] -> 3 Sodium [cytosol] + hydrogenphosphate [cytosol]

842. hydrogenphosphate diffusion extracellular to periplasm
   hydrogenphosphate [extracellular space] <-> hydrogenphosphate [periplasm]

843. (R)-Pantothenate diffusion extracellular to periplasm
   (R)-Pantothenate [extracellular space] <-> (R)-Pantothenate [periplasm]

844. Pantothenate sodium symporter, periplasmatic
   Sodium [periplasm] + (R)-Pantothenate [periplasm] -> Sodium [cytosol] + (R)-Pantothenate [cytosol]

845. Propionate transport via proton symport reversible, periplasmatic
   proton [cytosol] + Propionate [cytosol] <-> proton [periplasm] + Propionate [periplasm]

846. propionate diffusion extracellular to periplasm
   Propionate [extracellular space] <-> Propionate [periplasm]

847. Diphosphate export via proton symport, periplasmatic
   proton [cytosol] + Diphosphate [cytosol] -> proton [periplasm] + Diphosphate [periplasm]

848. Diphosphate diffusion extracellular to periplasm
   Diphosphate [extracellular space] <-> Diphosphate [periplasm]

849. Phenylpropanoate diffusion extracellular to periplasm
   Phenylpropanoate [extracellular space] <-> Phenylpropanoate [periplasm]

850. 3-phenylpropionate transport via proton symport, reversible, periplasmatic
   proton [periplasm] + Phenylpropanoate [periplasm] <-> proton [cytosol] + Phenylpropanoate [cytosol]

851. Probenecid Acyl Beta-D-Glucuronide diffusion extracellular to periplasm
   Probenecid Acyl Beta-D-Glucuronide [extracellular space] <-> Probenecid Acyl Beta-D-Glucuronide [periplasm]

852. Glucuronate transport in via proton symport Probenecid Acyl Beta-D-Glucuronide, periplasmatic
   proton [periplasm] + Probenecid Acyl Beta-D-Glucuronide [periplasm] -> proton [cytosol] + Probenecid Acyl Beta-D-Glucuronide [cytosol]

853. beta-glucuronidase reaction product export Probenecid, periplasmatic
   Probenecid [cytosol] -> Probenecid [periplasm]

854. Probenecid diffusion extracellular to periplasm
   Probenecid [extracellular space] <-> Probenecid [periplasm]

855. Prontosil Glucuronide diffusion extracellular to periplasm
   Prontosil Glucuronide [extracellular space] <-> Prontosil Glucuronide [periplasm]

856. Glucuronate transport in via proton symport Prontosil Glucuronide, periplasmatic
   proton [periplasm] + Prontosil Glucuronide [periplasm] -> proton [cytosol] + Prontosil Glucuronide [cytosol]

857. beta-glucuronidase reaction product export Prontosil, periplasmatic
   Prontosil [cytosol] -> Prontosil [periplasm]

858. Prontosil diffusion extracellular to periplasm
   Prontosil [extracellular space] <-> Prontosil [periplasm]

859. Propranolol Glucuronide diffusion extracellular to periplasm
   Propranolol Glucuronide [extracellular space] <-> Propranolol Glucuronide [periplasm]

860. Glucuronate transport in via proton symport Propranolol Glucuronide, periplasmatic
   proton [periplasm] + Propranolol Glucuronide [periplasm] -> proton [cytosol] + Propranolol Glucuronide [cytosol]

861. beta-glucuronidase reaction product export Propranolol, periplasmatic
   Propranolol [cytosol] -> Propranolol [periplasm]

862. Propranolol diffusion extracellular to periplasm
   Propranolol [extracellular space] <-> Propranolol [periplasm]

863. L-proline diffusion extracellular to periplasm
   L-proline [extracellular space] <-> L-proline [periplasm]

864. Transport of Proline via Pat4, periplasmatic
   L-proline [periplasm] <-> L-proline [cytosol]

865. L-proline transport via ABC system, periplasmatic
   ATP [cytosol] + Water [cytosol] + L-proline [periplasm] -> ADP [cytosol] + proton [cytosol] + hydrogenphosphate [cytosol] + L-proline [cytosol]

866. L proline transport in via proton symport, periplasmatic
   proton [periplasm] + L-proline [periplasm] -> proton [cytosol] + L-proline [cytosol]

867. Na+/Proline-L Symporter, periplasmatic
   Sodium [periplasm] + L-proline [periplasm] -> Sodium [cytosol] + L-proline [cytosol]

868. Paroxetine Mii Glucuronide diffusion extracellular to periplasm
   Paroxetine Mii Glucuronide [extracellular space] <-> Paroxetine Mii Glucuronide [periplasm]

869. Glucuronate transport in via proton symport Paroxetine Mii Glucuronide, periplasmatic
   proton [periplasm] + Paroxetine Mii Glucuronide [periplasm] -> proton [cytosol] + Paroxetine Mii Glucuronide [cytosol]

870. beta-glucuronidase reaction product export Paroxetine Mii, periplasmatic
   Paroxetine Mii [cytosol] -> Paroxetine Mii [periplasm]

871. Paroxetine Mii diffusion extracellular to periplasm
   Paroxetine Mii [extracellular space] <-> Paroxetine Mii [periplasm]

872. Paroxetine Mi Glucuronide diffusion extracellular to periplasm
   Paroxetine Mi Glucuronide [extracellular space] <-> Paroxetine Mi Glucuronide [periplasm]

873. Glucuronate transport in via proton symport Paroxetine Mi Glucuronide, periplasmatic
   proton [periplasm] + Paroxetine Mi Glucuronide [periplasm] -> proton [cytosol] + Paroxetine Mi Glucuronide [cytosol]

874. beta-glucuronidase reaction product export Paroxetine Mi, periplasmatic
   Paroxetine Mi [cytosol] -> Paroxetine Mi [periplasm]

875. Paroxetine Mi diffusion extracellular to periplasm
   Paroxetine Mi [extracellular space] <-> Paroxetine Mi [periplasm]

876. pitavastatin-glucuronide diffusion extracellular to periplasm
   pitavastatin-glucuronide [extracellular space] <-> pitavastatin-glucuronide [periplasm]

877. Glucuronate transport in via proton symport pitavastatin-glucuronide, periplasmatic
   proton [periplasm] + pitavastatin-glucuronide [periplasm] -> proton [cytosol] + pitavastatin-glucuronide [cytosol]

878. beta-glucuronidase reaction product export pitavastatin, periplasmatic
   pitavastatin [cytosol] -> pitavastatin [periplasm]

879. pitavastatin diffusion extracellular to periplasm
   pitavastatin [extracellular space] <-> pitavastatin [periplasm]

880. pravastatin glucuronide diffusion extracellular to periplasm
   pravastatin glucuronide [extracellular space] <-> pravastatin glucuronide [periplasm]

881. Glucuronate transport in via proton symport pravastatin glucuronide, periplasmatic
   proton [periplasm] + pravastatin glucuronide [periplasm] -> proton [cytosol] + pravastatin glucuronide [cytosol]

882. beta-glucuronidase reaction product export pravastatin, periplasmatic
   pravastatin [cytosol] -> pravastatin [periplasm]

883. pravastatin diffusion extracellular to periplasm
   pravastatin [extracellular space] <-> pravastatin [periplasm]

884. Pyridoxamine diffusion extracellular to periplasm
   Pyridoxamine [extracellular space] <-> Pyridoxamine [periplasm]

885. Pyridoxamine transport via ECF transporter, periplasmatic
   ATP [cytosol] + Water [cytosol] + Pyridoxamine [periplasm] -> ADP [cytosol] + proton [cytosol] + hydrogenphosphate [cytosol] + Pyridoxamine [cytosol]

886. Pyridoxine diffusion extracellular to periplasm
   Pyridoxine [extracellular space] <-> Pyridoxine [periplasm]

887. Pyridoxine transport via ECF transporter, periplasmatic
   ATP [cytosol] + Water [cytosol] + Pyridoxine [periplasm] -> ADP [cytosol] + proton [cytosol] + hydrogenphosphate [cytosol] + Pyridoxine [cytosol]

888. Pyridoxal diffusion extracellular to periplasm
   Pyridoxal [extracellular space] <-> Pyridoxal [periplasm]

889. Pyridoxal transport via ECF transporter, periplasmatic
   ATP [cytosol] + Water [cytosol] + Pyridoxal [periplasm] -> ADP [cytosol] + proton [cytosol] + hydrogenphosphate [cytosol] + Pyridoxal [cytosol]

890. Ubiquinone-8 diffusion extracellular to periplasm
   Ubiquinone-8 [extracellular space] <-> Ubiquinone-8 [periplasm]

891. Lactam N-Glucuronide Of R406 diffusion extracellular to periplasm
   Lactam N-Glucuronide Of R406 [extracellular space] <-> Lactam N-Glucuronide Of R406 [periplasm]

892. Glucuronate transport in via proton symport Lactam N-Glucuronide Of R406, periplasmatic
   proton [periplasm] + Lactam N-Glucuronide Of R406 [periplasm] -> proton [cytosol] + Lactam N-Glucuronide Of R406 [cytosol]

893. beta-glucuronidase reaction product export R406, periplasmatic
   R406 [cytosol] -> R406 [periplasm]

894. R406 diffusion extracellular to periplasm
   R406 [extracellular space] <-> R406 [periplasm]

895. Glucuronide R529 diffusion extracellular to periplasm
   Glucuronide R529 [extracellular space] <-> Glucuronide R529 [periplasm]

896. Glucuronate transport in via proton symport Glucuronide R529, periplasmatic
   proton [periplasm] + Glucuronide R529 [periplasm] -> proton [cytosol] + Glucuronide R529 [cytosol]

897. beta-glucuronidase reaction product export R529, periplasmatic
   R529 [cytosol] -> R529 [periplasm]

898. R529 diffusion extracellular to periplasm
   R529 [extracellular space] <-> R529 [periplasm]

899. R788 (Fostamatinib) diffusion extracellular to periplasm
   R788 (Fostamatinib) [extracellular space] <-> R788 (Fostamatinib) [periplasm]

900. regorafenib-N-?î?Ö-glucuronide diffusion extracellular to periplasm
   regorafenib-N-ß-glucuronide [extracellular space] <-> regorafenib-N-ß-glucuronide [periplasm]

901. Glucuronate transport in via proton symport regorafenib-glucuronide, periplasmatic
   proton [periplasm] + regorafenib-N-ß-glucuronide [periplasm] -> proton [cytosol] + regorafenib-N-ß-glucuronide [cytosol]

902. beta-glucuronidase reaction product export regorafenib, periplasmatic
   Regorafenib [cytosol] -> Regorafenib [periplasm]

903. Regorafenib diffusion extracellular to periplasm
   Regorafenib [extracellular space] <-> Regorafenib [periplasm]

904. Repaglinide Acyl-Beta-D-Glucuronide diffusion extracellular to periplasm
   Repaglinide Acyl-Beta-D-Glucuronide [extracellular space] <-> Repaglinide Acyl-Beta-D-Glucuronide [periplasm]

905. Glucuronate transport in via proton symport Repaglinide Acyl-Beta-D-Glucuronide, periplasmatic
   proton [periplasm] + Repaglinide Acyl-Beta-D-Glucuronide [periplasm] -> proton [cytosol] + Repaglinide Acyl-Beta-D-Glucuronide [cytosol]

906. beta-glucuronidase reaction product export Repaglinide, periplasmatic
   Repaglinide [cytosol] -> Repaglinide [periplasm]

907. Repaglinide diffusion extracellular to periplasm
   Repaglinide [extracellular space] <-> Repaglinide [periplasm]

908. Riboflavin diffusion extracellular to periplasm
   Riboflavin [extracellular space] <-> Riboflavin [periplasm]

909. riboflavin transport in via proton symport reversible, periplasmatic
   proton [periplasm] + Riboflavin [periplasm] <-> proton [cytosol] + Riboflavin [cytosol]

910. D-ribose diffusion extracellular to periplasm
   D-ribose [extracellular space] <-> D-ribose [periplasm]

911. D-ribose transport via ABC system, periplasmatic, EC 3.6.3.17
   ATP [cytosol] + Water [cytosol] + D-ribose [periplasm] -> ADP [cytosol] + proton [cytosol] + hydrogenphosphate [cytosol] + D-ribose [cytosol]

912. D-ribose transport out via ABC system, periplasmatic
   ATP [cytosol] + Water [cytosol] + D-ribose [cytosol] -> ADP [cytosol] + proton [cytosol] + hydrogenphosphate [cytosol] + D-ribose [periplasm]

913. L-Rhamnose diffusion extracellular to periplasm
   L-Rhamnose [extracellular space] <-> L-Rhamnose [periplasm]

914. L-rhamnose transport via proton symport, periplasmatic
   proton [periplasm] + L-Rhamnose [periplasm] <-> proton [cytosol] + L-Rhamnose [cytosol]

915. SKF 104557 Carbamyl Glucuronide diffusion extracellular to periplasm
   SKF 104557 Carbamyl Glucuronide [extracellular space] <-> SKF 104557 Carbamyl Glucuronide [periplasm]